Pathway: Sulfur metabolism - Peribacillus sp. RS7
KEGG pathway perr00920
Organism: Peribacillus sp. RS7 (Prokaryotes > Bacteria > Bacilli > Peribacillus)
Genes are placed on KEGG's reference pathway by orthology. The organism may not use every step.
Only part of this genome's gene assignments is listed here.
Class: Metabolism > Energy metabolism

[Reactions]
- Sulfite <=> Hydrogen sulfide. Hydrogen sulfide + 3 NADP+ + 3 H2O <=> Sulfite + 3 NADPH + 3 H+ (R00858, EC 1.8.1.2). Catalysed by sulfite reductase (NADPH) hemoprotein beta-component: cysI (ACDZ29_22105).
